EMBL GEMs Laribacter hongkongensis HLHK9: Fatty Acid Degradation
Organism: Laribacter hongkongensis HLHK9
3 reactions and 3 genes.
The model file names no subsystems; reactions are grouped by the subsystem or pathway that their identifiers have in BiGG, VMH, KEGG or MetaCyc, so a group may be only a fragment of its pathway.

1. Acyl-CoA dehydrogenase (butanoyl-CoA), EC 1.3.99.2
   Crotonoyl-CoA + H+ + Nicotinamide adenine dinucleotide - reduced -> Butanoyl-CoA + Nicotinamide adenine dinucleotide  (cytosol)
   Genes: WP_012695708.1 or WP_012696475.1

2. Acyl-CoA dehydrogenase (hexanoyl-CoA), EC 1.3.1.44
   H+ + Trans-Hex-2-enoyl-CoA + Nicotinamide adenine dinucleotide - reduced -> Hexanoyl-CoA (n-C6:0CoA) + Nicotinamide adenine dinucleotide  (cytosol)
   Genes: WP_012695708.1 or WP_012696475.1

3. Fatty acid  CoA ligase  tetradecanoate
   ATP + Coenzyme A + Tetradecanoate (n-C14:0) -> AMP + Diphosphate + Tetradecanoyl-CoA (n-C14:0CoA)  (cytosol)
   Genes: WP_012697610.1